Pathway: Novobiocin biosynthesis - Bacillus mycoides ATCC 6462
KEGG pathway bmyo00401
Organism: Bacillus mycoides ATCC 6462 (Prokaryotes > Bacteria > Bacilli > Bacillus)
The steps and any description are KEGG's general ones. This genome's genes are matched to them by orthology.
Class: Metabolism > Biosynthesis of other secondary metabolites

Reactions
* L-Tyrosine <=> 3-(4-Hydroxyphenyl)pyruvate. L-Tyrosine + 2-Oxoglutarate <=> 3-(4-Hydroxyphenyl)pyruvate + L-Glutamate (R00734, EC 2.6.1.1, 2.6.1.9). Catalysed by aspartate aminotransferase: BG05_4346; histidinol-phosphate aminotransferase: hisC (BG05_3070), hisC (BG05_4373).
* Prephenate => 3-(4-Hydroxyphenyl)pyruvate. Prephenate + NAD+ <=> 3-(4-Hydroxyphenyl)pyruvate + CO2 + NADH + H+ (R01728, EC 1.3.1.12). Catalysed by prephenate dehydrogenase: BG05_3071.
